One subsystem of SRR9219941.asm1 (Gibbons-Lab/2021_microbiome_course_data), a genome-scale metabolic model of an organism or community that the file does not name: 58 reactions and 53 genes.
The model file names no subsystems; reactions are grouped by the subsystem or pathway that their identifiers have in BiGG, VMH, KEGG or MetaCyc, so a group may be only a fragment of its pathway.

1. Acetylornithine deacetylase, EC 3.5.1.14, 3.5.1.16
   N2-Acetyl-L-ornithine + H2O -> Acetate + Ornithine  (cytosol)
   Genes: k141_224_9 or k141_2_106
   Rhea 15941, 15942; KEGG R00669; MetaNetX MNXR95377

2. Ornithine carbamoyltransferase, EC 2.1.3.3
   Carbamoyl phosphate + Ornithine <-> L-Citrulline + H+ + Phosphate  (cytosol)
   Genes: k141_79_20
   Rhea 19513, 19514; KEGG R01398; MetaNetX MNXR102137

3. Argininosuccinate synthase, EC 6.3.4.5
   L-Aspartate + ATP + L-Citrulline -> AMP + N(omega)-(L-Arginino)succinate + H+ + Diphosphate  (cytosol)
   Genes: k141_105_101 or k141_2_109
   Rhea 10932, 10933; KEGG R01954; MetaNetX MNXR138060

4. Argininosuccinate lyase, EC 4.3.2.1
   N(omega)-(L-Arginino)succinate <-> L-Arginine + Fumarate  (cytosol)
   Genes: k141_105_101 or k141_2_109
   Rhea 24020, 24021; KEGG R01086; MetaNetX MNXR138059

5. Arginine decarboxylase, EC 4.1.1.19
   L-Arginine + H+ -> Agmatine + CO2  (cytosol)
   Genes: k141_223_4 or k141_92_90
   Rhea 17641, 17642; KEGG R00566; MetaNetX MNXR95940

6. Agmatinase, EC 3.5.3.11
   Agmatine + H2O -> Putrescine + Urea  (cytosol)
   Genes: k141_92_88
   Rhea 13929, 13930; KEGG R01157; MetaNetX MNXR95554

7. Putrescine Transaminase, EC 2.6.1.29, 2.6.1.82
   2-Oxoglutarate + Putrescine -> 4-Aminobutanal + L-Glutamate  (cytosol)
   Genes: k141_105_5 or k141_165_93
   Rhea 23816, 23817; KEGG R01155; MetaNetX MNXR103337

8. Aminobutyraldehyde dehydrogenase, EC 1.2.1.-, 1.2.1.19, 1.2.1.3
   4-Aminobutanal + H2O + NAD+ -> 4-Aminobutanoate + 2 H+ + NADH  (cytosol)
   Genes: k141_199_16 or k141_224_47 or k141_248_37 or k141_25_30 or k141_89_175
   Rhea 19105, 19106; KEGG R02549; MetaNetX MNXR95191

9. 4-aminobutyrate transaminase, EC 2.6.1.19
   4-Aminobutanoate + 2-Oxoglutarate -> L-Glutamate + Succinic semialdehyde  (cytosol)
   Genes: k141_165_93 or k141_202_49 or k141_224_45
   Rhea 23352, 23353; KEGG R01648; MetaNetX MNXR95186

10. N-acetylglutamate synthase, EC 2.3.1.1
   Acetyl-CoA + L-Glutamate -> N-Acetyl-L-glutamate + CoA + H+  (cytosol)
   Genes: k141_254_37
   Rhea 24292, 24293; KEGG R00259; MetaNetX MNXR95259

11. Acetylglutamate kinase, EC 2.7.2.8
   N-Acetyl-L-glutamate + ATP -> N-Acetyl-L-glutamyl 5-phosphate + ADP  (cytosol)
   Genes: k141_2_108
   Rhea 14629, 14630; KEGG R02649; MetaNetX MNXR95256

12. N-acetyl-g-glutamyl-phosphate reductase, EC 1.2.1.38
   N-Acetyl-L-glutamate 5-semialdehyde + NADP+ + Phosphate <-> N-Acetyl-L-glutamyl 5-phosphate + H+ + NADPH  (cytosol)
   Genes: k141_2_107
   Rhea 21588, 21589; KEGG R03443; MetaNetX MNXR95530

13. Acetylornithine transaminase, EC 2.6.1.11
   N2-Acetyl-L-ornithine + 2-Oxoglutarate <-> N-Acetyl-L-glutamate 5-semialdehyde + L-Glutamate  (cytosol)
   Genes: k141_105_5 or k141_165_93 or k141_202_49 or k141_224_45 or k141_33_68
   Rhea 18049, 18050; KEGG R02283; MetaNetX MNXR95388

14. N-acetylornithine deacetylase
   N-Acetyl-L-glutamate 5-semialdehyde + H2O -> Acetate + L-Glutamate 5-semialdehyde  (cytosol)
   Genes: k141_2_106
   Rhea 30503, 30504; MetaNetX MNXR101860

15. L-glutamate 5-semialdehyde dehydratase (spontaneous)
   L-Glutamate 5-semialdehyde -> 1-Pyrroline-5-carboxylate + H2O + H+  (cytosol)
   Genes: none (spontaneous)
   Rhea 28234, 28235; KEGG R03314; MetaNetX MNXR99897

16. 1-pyrroline-5-carboxylate dehydrogenase, EC 1.2.1.88, 1.5.1.12
   1-Pyrroline-5-carboxylate + 2 H2O + NAD+ -> L-Glutamate + H+ + NADH  (cytosol)
   Genes: k141_228_22
   Rhea 16417, 16418; KEGG R00707; MetaNetX MNXR102301

17. Glutamate 5-kinase, EC 2.7.2.11
   ATP + L-Glutamate -> ADP + L-Glutamate 5-phosphate  (cytosol)
   Genes: k141_232_15 or k141_232_16
   Rhea 14877, 14878; KEGG R00239; MetaNetX MNXR100277

18. Glutamate-5-semialdehyde dehydrogenase, EC 1.2.1.41
   L-Glutamate 5-phosphate + H+ + NADPH -> L-Glutamate 5-semialdehyde + NADP+ + Phosphate  (cytosol)
   Genes: k141_232_15
   Rhea 19541, 19542; KEGG R03313; MetaNetX MNXR99896

19. Ornithine transaminase, EC 2.6.1.13
   2-Oxoglutarate + Ornithine <-> L-Glutamate 5-semialdehyde + L-Glutamate  (cytosol)
   Genes: k141_105_5 or k141_202_49 or k141_33_68
   Rhea 25160, 25161; KEGG R00667; MetaNetX MNXR102220

20. 2-keto-4-methylthiobutyrate transamination, EC 2.6.1.5, 2.6.1.57
   2-keto-4-methylthiobutyrate + L-Glutamate -> 2-Oxoglutarate + L-Methionine  (cytosol)
   Genes: k141_223_70
   Rhea 25796, 25797; KEGG R07396; MetaNetX MNXR95923

21. L erythro 4 Hydroxyglutamate2 oxoglutarate aminotransferase, EC 2.6.1.23
   2-Oxoglutarate + L erythro 4 Hydroxyglutamate -> 4 Hydroxy 2 oxoglutarate + L-Glutamate  (cytosol)
   Genes: k141_129_45 or k141_185_86 or k141_223_70 or k141_248_32 or k141_45_20 or k141_58_111
   MetaNetX MNXR97908

22. Succinylornithine transaminase, EC 2.6.1.81
   2-Oxoglutarate + N2-Succinyl-L-ornithine -> L-Glutamate + N2-Succinyl-L-glutamate 5-semialdehyde  (cytosol)
   Genes: k141_202_49 or k141_33_68
   Rhea 16953, 16954; KEGG R04217; MetaNetX MNXR104477

23. Succinylglutamic semialdehyde dehydrogenase, EC 1.2.1.71
   H2O + NAD+ + N2-Succinyl-L-glutamate 5-semialdehyde -> 2 H+ + NADH + N2-Succinyl-L-glutamate  (cytosol)
   Genes: k141_202_51
   Rhea 10812, 10813; KEGG R05049; MetaNetX MNXR104368

24. Succinylglutamate desuccinylase, EC 3.5.1.96
   H2O + N2-Succinyl-L-glutamate -> L-Glutamate + Succinate  (cytosol)
   Genes: k141_202_53
   Rhea 15169, 15170; KEGG R00411; MetaNetX MNXR104362

25. Glutamate 5 semialdehyde dehydrogenase, EC 1.2.1.41
   L-Glutamate 5-phosphate + H+ + NADH -> L-Glutamate 5-semialdehyde + NAD+ + Phosphate  (cytosol)
   Genes: k141_232_15
   MetaNetX MNXR99898

26. Pyrroline-5-carboxylate reductase, EC 1.5.1.2
   1-Pyrroline-5-carboxylate + 2 H+ + NADPH -> NADP+ + L-Proline  (cytosol)
   Genes: k141_89_109
   Rhea 14109, 14110; KEGG R01251; MetaNetX MNXR102302

27. Proline dehydrogenase, EC 1.5.-.-, 1.5.99.8
   FAD + L-Proline -> 1-Pyrroline-5-carboxylate + FADH2 + H+  (cytosol)
   Genes: k141_228_22
   Rhea 26124, 26125; KEGG R10507; MetaNetX MNXR103187

28. Pyrroline-5-carboxylate reductase(nadh), EC 1.5.1.2, 1.5.99.8
   1-Pyrroline-5-carboxylate + 2 H+ + NADH -> NAD+ + L-Proline  (cytosol)
   Genes: k141_89_109
   Rhea 14105, 14106; KEGG R01248; MetaNetX MNXR102303

29. Proline dehydrogenase (q8)
   L-Proline + Ubiquinone-8 -> 1-Pyrroline-5-carboxylate + H+ + Ubiquinol-8  (cytosol)
   Genes: k141_228_22

30. PROR
   L-Proline <-> D-Proline + H+  (cytosol)

31. Succinate-semialdehyde dehydrogenase (NAD), EC 1.2.1.16, 1.2.1.24
   H2O + NAD+ + Succinic semialdehyde -> 2 H+ + NADH + Succinate  (cytosol)
   Genes: k141_105_53 or k141_142_25 or k141_165_94 or k141_91_7
   Rhea 13217, 13218; KEGG R00713; MetaNetX MNXR104540

32. Succinate-semialdehyde dehydrogenase (NADP), EC 1.2.1.16, 1.2.1.79
   H2O + NADP+ + Succinic semialdehyde -> 2 H+ + NADPH + Succinate  (cytosol)
   Genes: k141_142_25 or k141_165_94 or k141_228_22 or k141_91_7
   Rhea 13213, 13214; KEGG R00714; MetaNetX MNXR104541

33. Spermidine synthase, EC 2.5.1.16
   S-Adenosylmethioninamine + Putrescine -> 5-Methylthioadenosine + H+ + Spermidine  (cytosol)
   Genes: k141_172_184
   Rhea 12721, 12722; KEGG R01920; MetaNetX MNXR95860

34. Methylthioadenosine nucleosidase, EC 3.2.2.16, 3.2.2.9
   5-Methylthioadenosine + H2O -> 5-Methylthio-D-ribose + Adenine  (cytosol)
   Genes: k141_172_222
   Rhea 13617, 13618; KEGG R01401; MetaNetX MNXR101744

35. 5-methylthioribose kinase, EC 2.7.1.100
   5-Methylthio-D-ribose + ATP -> 5-Methylthio-5-deoxy-D-ribose 1-phosphate + ADP + H+  (cytosol)
   Rhea 22312, 22313; KEGG R04143; MetaNetX MNXR101760

36. 5-methylthioribose-1-phosphate isomerase, EC 5.3.1.23
   5-Methylthio-5-deoxy-D-ribose 1-phosphate <-> 5-Methylthio-5-deoxy-D-ribulose 1-phosphate  (cytosol)
   Rhea 19989, 19990; KEGG R04420; MetaNetX MNXR101759

37. 5-Methylthio-5-deoxy-D-ribulose 1-phosphate dehydratase, EC 4.2.1.109
   5-Methylthio-5-deoxy-D-ribulose 1-phosphate -> 2,3-diketo-5-methylthio-1-phosphopentane + H2O  (cytosol)
   Rhea 15549, 15550; KEGG R07392; MetaNetX MNXR125830

38. Glutathionylspermidine synthetase, EC 6.3.1.8, 6.3.1.9
   ATP + Reduced glutathione + Spermidine -> ADP + Glutathionylspermidine + H+ + Phosphate  (cytosol)
   Genes: k141_184_52
   Rhea 21272, 21273; KEGG R01917; MetaNetX MNXR100438

39. Glutathionylspermidine amidase, EC 3.5.1.-, 3.5.1.78
   Glutathionylspermidine + H2O -> Reduced glutathione + Spermidine  (cytosol)
   Genes: k141_184_52
   Rhea 17173, 17174; KEGG R01918; MetaNetX MNXR100437

40. Arginine racemase
   L-Arginine <-> D-Arginine  (cytosol)
   Genes: k141_223_71

41. Arginine succinyltransferase, EC 2.3.1.109
   L-Arginine + Succinyl-CoA -> CoA + H+ + N2-Succinyl-L-arginine  (cytosol)
   Genes: k141_202_50
   Rhea 15185, 15186; KEGG R00832; MetaNetX MNXR96115

42. Succinylarginine dihydrolase, EC 3.5.3.23
   2 H2O + 2 H+ + N2-Succinyl-L-arginine -> CO2 + 2 Ammonium + N2-Succinyl-L-ornithine  (cytosol)
   Genes: k141_202_52
   Rhea 19533, 19534; KEGG R04189; MetaNetX MNXR104239

43. Ornithine carbamoyltransferase  catabolic
   L-Citrulline + H+ + Phosphate -> Carbamoyl phosphate + Ornithine  (cytosol)
   Genes: k141_79_20

44. Ornithine Decarboxylase, EC 4.1.1.17
   H+ + Ornithine -> CO2 + Putrescine  (cytosol)
   Genes: k141_157_3 or k141_45_102
   Rhea 22964, 22965; KEGG R00670; MetaNetX MNXR102209

45. Adenosylmethionine decarboxylase, EC 4.1.1.50
   S-Adenosyl-L-methionine + H+ -> S-Adenosylmethioninamine + CO2  (cytosol)
   Genes: k141_172_183
   Rhea 15981, 15982; KEGG R00178; MetaNetX MNXR95455

46. Aminopeptidase (pro-gly)
   H2O + L-Prolinylglycine -> Glycine + L-Proline  (cytosol)
   Genes: k141_232_21 or k141_244_27 or k141_58_115 or k141_79_14
   Rhea 28799, 28800; MetaNetX MNXR95829

47. Arginine decarboxylase, EC 4.1.1.19
   L-Arginine + H+ -> Agmatine + CO2  (periplasm)
   Genes: k141_92_90
   Rhea 17641, 17642; KEGG R00566; MetaNetX MNXR95940

48. Carbamoyl-phosphate synthase (glutamine-hydrolysing), EC 6.3.5.5
   2 ATP + L-Glutamine + H2O + Bicarbonate -> 2 ADP + Carbamoyl phosphate + L-Glutamate + 2 H+ + Phosphate  (cytosol)
   Genes: k141_172_98 or k141_172_99 or k141_79_26 or (k141_172_98 and k141_172_99)
   Rhea 18633, 18634; KEGG R00575; MetaNetX MNXR96485

49. Oxoarginine decarboxylase, EC 4.1.1.75
   2-Oxoarginine + H+ -> CO2 + 4-Guanidinobutanal  (cytosol)
   Rhea 11340, 11341; KEGG R03178; MetaNetX MNXR102132

50. 4 Guanidinobutanoate, EC 1.2.1.54
   4-Guanidinobutanal + H2O + NAD+ -> 4 Guanidinobutanoate + 2 H+ + NADH  (cytosol)
   Genes: k141_224_47
   Rhea 14381, 14382; KEGG R03177; MetaNetX MNXR100083

51. 4-Guanidinobutanoate amidinohydrolase, EC 3.5.3.7
   4 Guanidinobutanoate + H2O -> 4-Aminobutanoate + Urea  (cytosol)
   Genes: k141_92_88
   Rhea 19501, 19502; KEGG R01990; MetaNetX MNXR100467

52. L hydroxyproline reductase  NAD, EC 1.5.1.12, 1.5.1.2
   L 1 Pyrroline 3 hydroxy 5 carboxylate + 2 H+ + NADH -> Trans 4 Hydroxy L proline + NAD+  (cytosol)
   Genes: k141_89_109
   KEGG R03291; MetaNetX MNXR100698

53. L hydroxyproline reductase  NADP, EC 1.5.1.12, 1.5.1.2
   L 1 Pyrroline 3 hydroxy 5 carboxylate + 2 H+ + NADPH <-> Trans 4 Hydroxy L proline + NADP+  (cytosol)
   Genes: k141_89_109
   KEGG R03293; MetaNetX MNXR100699

54. Trans-4-Hydroxy-L-proline:NAD+ 5-oxidoreductase Arginine and proline metabolism EC:1.5.1.2, EC 1.5.1.12
   Trans 4 Hydroxy L proline + NAD+ <-> L 1 Pyrroline 3 hydroxy 5 carboxylate + 2 H+ + NADH  (cytosol)
   Genes: k141_228_22
   KEGG R03291; MetaNetX MNXR100698

55. L-1-pyrroline-3-hydroxy-5-carboxylate dehydrogenase, EC 1.2.1.88, 1.5.1.12
   L 1 Pyrroline 3 hydroxy 5 carboxylate + 2 H2O + NAD+ -> L erythro 4 Hydroxyglutamate + H+ + NADH  (cytosol)
   Genes: k141_228_22
   Rhea 31155, 31156; KEGG R04444; MetaNetX MNXR102616

56. PY5CCR
   L 1 Pyrroline 3 hydroxy 5 carboxylate + NADH + 2 H+ -> Trans 4 Hydroxy L proline + NAD+  (cytosol)
   Genes: k141_89_109

57. PY5CCR2
   L 1 Pyrroline 3 hydroxy 5 carboxylate + NADPH + 2 H+ -> Trans 4 Hydroxy L proline + NADP+  (cytosol)
   Genes: k141_89_109

58. PY5CDHE
   L 1 Pyrroline 3 hydroxy 5 carboxylate + 2 H2O + NADP+ -> L erythro 4 Hydroxyglutamate + H+ + NADPH  (cytosol)
   Genes: k141_228_22

Genes: k141_165_93, k141_202_49, k141_224_45, k141_199_16, k141_224_47, k141_248_37, k141_25_30, k141_89_175, k141_2_108, k141_254_37, k141_224_9, k141_2_106, k141_105_5, k141_33_68, k141_172_183, k141_92_88, k141_2_107, k141_232_21, k141_244_27, k141_58_115, k141_79_14, k141_223_4, k141_92_90, k141_223_71, k141_105_101, k141_2_109, k141_202_50, k141_172_98, k141_172_99, k141_79_26, k141_129_45, k141_185_86, k141_223_70, k141_248_32, k141_45_20, k141_58_111, k141_232_15, k141_232_16, k141_184_52, k141_89_109, k141_228_22, k141_172_222, k141_79_20, k141_157_3, k141_45_102, k141_202_52, k141_202_53, k141_202_51, k141_172_184, k141_105_53, k141_142_25, k141_165_94, k141_91_7

Subsystem: Arginine and proline metabolism